Pyruvate metabolism in an organism or community that the file does not name
Subsystem of SRR9274978.asm1 (Gibbons-Lab/2021_microbiome_course_data), a genome-scale metabolic model of an organism or community that the file does not name. It holds 10 reactions and 14 genes.
The model file names no subsystems; reactions are grouped by the subsystem or pathway that their identifiers have in BiGG, VMH, KEGG or MetaCyc, so a group may be only a fragment of its pathway.

1. Acetate kinase (ACKr), EC 2.7.2.1, 2.7.2.15
   Acetate + ATP ⇌ Acetyl phosphate + ADP  (cytosol)
   Genes: k141_108_176 or k141_108_360

2. Phosphotransacetylase (PTAr), EC 2.3.1.8
   Acetyl-CoA + Phosphate ⇌ Acetyl phosphate + CoA  (cytosol)
   Genes: k141_108_359

3. Aldose reductase (acetol) (ALR3)
   Acetol cytosol + H+ + NADPH → (S)-Propane-1,2-diol + NADP+  (cytosol)
   Genes: k141_100_286 or k141_105_97 or k141_115_64

4. Lactate racemase (LacR), EC 5.1.2.1
   L-Lactate ⇌ D-Lactate  (cytosol)
   Genes: k141_100_240

5. D-lactate dehydrogenase (LDH_D), EC 1.1.1.28
   D-Lactate + NAD+ ⇌ H+ + NADH + Pyruvate  (cytosol)
   Genes: k141_115_52

6. Pyruvate formate lyase (PFL), EC 2.3.1.54
   CoA + Pyruvate → Acetyl-CoA + Formate  (cytosol)
   Genes: k141_100_110 or k141_100_111 or k141_100_359 or (k141_100_110 and k141_100_111)

7. Acetaldehyde dehydrogenase (acetylating) (ACALD), EC 1.2.1.10
   Acetaldehyde + CoA + NAD+ ⇌ Acetyl-CoA + H+ + NADH  (cytosol)
   Genes: k141_115_64

8. Sodium transport out via ABC system (NAabcO), EC 3.6.3.15, 3.6.3.7
   ATP [cytosol] + H2O [cytosol] + Sodium [cytosol] → ADP [cytosol] + H+ [cytosol] + Sodium [extracellular space] + Phosphate [cytosol]
   Genes: k141_100_164

9. Alcohol dehydrogenase  reverse rxn  acetaldehyde   ethanol (ALCD2ir), EC 1.1.1.1, 1.1.1.71
   Acetaldehyde + H+ + NADH ⇌ Ethanol + NAD+  (cytosol)
   Genes: k141_108_49 or k141_115_62

10. Alcohol dehydrogenase (ethanol) (ALCD2x), EC 1.1.1.1, 1.1.1.71
   Ethanol + NAD+ ⇌ Acetaldehyde + H+ + NADH  (cytosol)
   Genes: k141_108_49 or k141_115_64